Reactions with no subsystem in Pantoea dispersa
Subsystem of Pantoea.dispersa_24_model (LanCong07/maize), a genome-scale metabolic model of Pantoea dispersa. It holds 70 reactions.

reaction | equation | compartment | EC | gene rule | PMID
EX_LalaDgluMdapDala_e: L-alanine-D-glutamate-meso-2,6-diaminoheptanedioate-D-alanine exchange | L-alanine-D-glutamate-meso-2,6-diaminoheptanedioate-D-alanine <-> | extracellular space | - | - | -
EX_ac_e: Acetate exchange | Acetate <-> | extracellular space | - | - | -
EX_acmana_e: N-Acetyl-D-mannosamine exchange | N-Acetyl-D-mannosamine <-> | extracellular space | - | - | -
EX_akg_e: 2-Oxoglutarate exchange | 2-Oxoglutarate <-> | extracellular space | - | - | -
EX_alaala_e: D-Alanyl-D-alanine exchange | D-Alanyl-D-alanine <-> | extracellular space | - | - | -
EX_amp_e: AMP exchange | AMP <-> | extracellular space | - | - | -
EX_anhgm_e: N-Acetyl-D-glucosamine(anhydrous)N-Acetylmuramic acid exchange | N-Acetyl-D-glucosamine(anhydrous)N-Acetylmuramic acid <-> | extracellular space | - | - | -
EX_arg__L_e: L-Arginine exchange | L-Arginine <-> | extracellular space | - | - | -
EX_asn__L_e: L-Asparagine exchange | L-Asparagine <-> | extracellular space | - | - | -
EX_asp__L_e: L-Aspartate exchange | L-Aspartate <-> | extracellular space | - | - | -
EX_ca2_e: Calcium exchange | Calcium <-> | extracellular space | 3.6.3.8 | - | -
EX_cl_e: Chloride exchange | Chloride <-> | extracellular space | - | - | -
EX_cmp_e: CMP exchange | CMP <-> | extracellular space | - | - | -
EX_co2_e: CO2 exchange | CO2 <-> | extracellular space | - | - | -
EX_coa_e: EX coa LPAREN e RPAREN | CoA <-> | extracellular space | - | - | -
EX_cobalt2_e: Co2+ exchange | Co2+ <-> | extracellular space | - | - | -
EX_cu2_e: Cu2+ exchange | Copper <-> | extracellular space | - | - | -
EX_cys__L_e: L-Cysteine exchange | L-Cysteine <-> | extracellular space | - | - | -
EX_cyst__L_e: L Cystine exchange | L-Cystathionine <-> | extracellular space | - | - | -
EX_dtmp_e: DTMP exchange | DTMP <-> | extracellular space | - | - | -
EX_dxyl_e: 1-deoxy-D-xylulose Exchange | 1-deoxy-D-xylulose <-> | extracellular space | - | - | -
EX_fe2_e: Fe2+ exchange | Fe2+ <-> | extracellular space | - | - | -
EX_fe3_e: Fe3+ exchange | Iron (Fe3+) <-> | extracellular space | - | - | -
EX_fe3pyovd_kt_e: Ferrypyoverdine  P putida KT2440 specific  exchange | Ferrypyoverdine P putida KT2440 specific <-> | extracellular space | - | - | -
EX_fol_e: EX fol LPAREN e RPAREN | Folate <-> | extracellular space | - | - | -
EX_for_e: Formate exchange | Formate <-> | extracellular space | - | - | -
EX_g6p_e: D-Glucose 6-phosphate exchange | D-Glucose 6-phosphate <-> | extracellular space | - | - | -
EX_gln__L_e: L-Glutamine exchange | L-Glutamine <-> | extracellular space | - | - | -
EX_glyglygln_e | Glycine-glycine-glutamine tripeptide <-> | extracellular space | - | - | -
EX_gmp_e: GMP exchange | GMP <-> | extracellular space | - | - | -
EX_h2o_e: H2O exchange | H2O <-> | extracellular space | - | - | -
EX_h_e: H+ exchange | H+ <-> | extracellular space | - | - | -
EX_hco3_e: EX hco3 LPAREN e RPAREN | Bicarbonate <-> | extracellular space | - | - | -
EX_hcys__L_e: L-homocysteine exchange | L-Homocysteine <-> | extracellular space | - | - | -
EX_ile__L_e: L-Isoleucine exchange | L-Isoleucine <-> | extracellular space | - | - | -
EX_k_e: K+ exchange | Potassium <-> | extracellular space | - | - | -
EX_leu__L_e: L-Leucine exchange | L-Leucine <-> | extracellular space | - | - | -
EX_lysglugly_e | Lysine-glutamine-glycine tripeptide <-> | extracellular space | - | - | -
EX_mal__L_e: L-Malate exchange | L-Malate <-> | extracellular space | - | - | -
EX_met__L_e: L-Methionine exchange | L-Methionine <-> | extracellular space | - | - | -
EX_mevR_e | (R)-mevalonate <-> | extracellular space | - | - | -
EX_mg2_e: Mg exchange | Magnesium <-> | extracellular space | - | - | -
EX_mn2_e: Mn2+ exchange | Manganese <-> | extracellular space | - | - | -
EX_nac_e: Nicotinate exchange | Nicotinate <-> | extracellular space | - | - | -
EX_nh4_e: Ammonia exchange | Ammonium <-> | extracellular space | - | - | -
EX_nmn_e: NMN exchange | NMN <-> | extracellular space | - | - | -
EX_no2_e: Nitrite exchange | Nitrite <-> | extracellular space | - | - | -
EX_o2_e: O2 exchange | O2 <-> | extracellular space | - | - | -
EX_phe__L_e: L-Phenylalanine exchange | L-Phenylalanine <-> | extracellular space | - | - | -
EX_pi_e: Phosphate exchange | Phosphate <-> | extracellular space | - | - | -
EX_pnto__R_e: (R)-Pantothenate exchange | (R)-Pantothenate <-> | extracellular space | - | - | -
EX_pro__L_e: L-Proline exchange | L-Proline <-> | extracellular space | - | - | -
EX_prohisglu_e | Proline-histidine-glutamine tripeptide <-> | extracellular space | - | - | -
EX_pydxn_e: Pyridoxine exchange | Pyridoxine <-> | extracellular space | - | - | -
EX_pyovd_kt_e: Pyoverdine  P putida specific  exchange | Pyoverdine P putida specific <-> | extracellular space | - | - | -
EX_ribflv_e: Riboflavin exchange | Riboflavin C17H20N4O6 <-> | extracellular space | - | - | -
EX_serglugly_e | Serine-glutamine-glycine tripeptide <-> | extracellular space | - | - | -
EX_so4_e: Sulfate exchange | Sulfate <-> | extracellular space | - | - | -
EX_succ_e: Succinate exchange | Succinate <-> | extracellular space | - | - | -
EX_thm_e: Thiamin exchange | Thiamin <-> | extracellular space | - | - | -
EX_thr__L_e: L-Threonine exchange | L-Threonine <-> | extracellular space | - | - | -
EX_tol_e: EX tol LPAREN e RPAREN | Toluene <-> | extracellular space | - | - | -
EX_trp__L_e: L-Tryptophan exchange | L-Tryptophan <-> | extracellular space | - | - | -
EX_tyr__L_e: L-Tyrosine exchange | L-Tyrosine <-> | extracellular space | - | - | -
EX_uaccg_e | UDP-N-acetyl-3-O-(1-carboxyvinyl)-D-glucosamine <-> | extracellular space | - | - | -
EX_udcpp_e: Undecaprenyl phosphate exchange | Undecaprenyl phosphate <-> | extracellular space | - | - | -
EX_ump_e: UMP exchange | UMP <-> | extracellular space | - | - | -
EX_val__L_e: L-Valine exchange | L-Valine <-> | extracellular space | - | - | -
EX_zn2_e: Zinc exchange | Zinc <-> | extracellular space | - | - | -
Growth: Biomass reaction | 0.000223 10-Formyltetrahydrofolate + 0.513689 L-Alanine + 0.000223 S-Adenosyl-L-methionine + 0.295792 L-Arginine + 0.241055 L-Asparagine + 0.241055 L-Aspartate + 54.1248 ATP + 0.005205 Calcium + 0.005205 Chloride + 0.000576 CoA + 0.0001 Co2+ + 0.133508 CTP + 0.000709 Copper + 0.09158 L-Cysteine + 0.026166 DATP + 0.027017 DCTP + 0.027017 DGTP + 0.026166 DTTP + 0.000223 FAD + 0.006715 Fe2+ + 0.007808 Iron (Fe3+) + 0.26316 L-Glutamine + 0.26316 L-Glutamate + 0.612638 Glycine + 0.215096 GTP + 48.6015 H2O + 0.094738 L-Histidine + 0.290529 L-Isoleucine + 0.195193 Potassium + 0.450531 L-Leucine + 0.343161 L-Lysine + 0.153686 L-Methionine + 0.008675 Magnesium + 0.000223 5,10-Methylenetetrahydrofolate + 0.000691 Manganese + 0.0001 Menaquinol 8 + 0.001831 NAD+ + 0.000447 NADP+ + 0.185265 L-Phenylalanine + 0.221055 L-Proline + 0.000223 Pyridoxal 5'-phosphate + 0.000223 Riboflavin C17H20N4O6 + 0.215792 L-Serine + 0.004338 Sulfate + 0.000223 5,6,7,8-Tetrahydrofolate + 0.000223 Thiamine diphosphate + 0.253687 L-Threonine + 0.056843 L-Tryptophan + 0.137896 L-Tyrosine + 0.1 Undecaprenyl-diphospho-N-acetylmuramoyl-(N-acetylglucosamine)-L-ala-D-glu-meso-2,6-diaminopimeloyl-D-ala-D-ala + 0.144104 UTP + 0.423162 L-Valine + 0.000341 Zinc -> 53.95 ADP + 53.95 H+ + 53.9457 Phosphate + 0.773903 Diphosphate | cytosol | - | - | -